One subsystem of EMBL GEMs Corynebacterium efficiens YS 314, a genome-scale metabolic model of Corynebacterium efficiens YS 314: 3 reactions and 3 genes.
The model file names no subsystems; reactions are grouped by the subsystem or pathway that their identifiers have in BiGG, VMH, KEGG or MetaCyc, so a group may be only a fragment of its pathway.

1. Aminoacetaldehyde oxidation
   Aminoacetaldehyde + H2O + NAD+ → Glycine + 2 H+ + NADH  (cytosol)
   Genes: WP_006769012.1

2. MSHAMID
   H2O + Bimane conjugated mycothiol (mtb) → 1D-myo-inositol 2-deoxy-D-glucopyranoside + Acetyl-cystine-bimane  (cytosol)
   Genes: WP_006769989.1

3. Mycothiol synthase
   Acetyl-CoA + Cys-1D-myo-inositol 2-deoxy-D-glucopyranoside → CoA + Mycothiol (reduced)  (cytosol)
   Genes: WP_006769174.1

Genes: WP_006769012.1, WP_006769989.1, WP_006769174.1

Subsystem: Sulfur metabolism